Ubiquinone and other terpenoid-quinone biosynthesis in Parabacteroides goldsteinii DSM 19448 WAL 12034
Subsystem of AGORA2 Parabacteroides goldsteinii DSM 19448 WAL 12034, a genome-scale metabolic model of Parabacteroides goldsteinii DSM 19448 WAL 12034, version 2.01. It holds 18 reactions and 4 genes.
Reactions are grouped by the subsystem they have in other AGORA2 strains.

1. Chorismate pyruvate lyase, EC 4.1.3.40
   chorismate => 4-hydroxybenzoate + Pyruvate  (cytoplasm)

2. Hydroxybenzoate octaprenyltransferase, EC 2.5.1.39
   4-hydroxybenzoate + all-trans-Octaprenyl diphosphate => 3-Octaprenyl-4-hydroxybenzoate + Diphosphate  (cytoplasm)

3. Octaprenyl-hydroxybenzoate decarboxylase, EC 4.1.1.-
   3-Octaprenyl-4-hydroxybenzoate + H+ => 2-Octaprenylphenol + CO2  (cytoplasm)

4. 2-Octaprenylphenol hydroxylase (anaerobic)
   2-Octaprenylphenol + 2 ATP + 3 H2O + NAD+ => 2-Octaprenyl-6-hydroxyphenol + 2 ADP + 3 H+ + NADH + 2 phosphate  (cytoplasm)

5. 2-octaprenyl-6-hydroxyphenol methylase, EC 2.1.1.222, 2.1.1.64
   2-Octaprenyl-6-hydroxyphenol + S-Adenosyl-L-methionine => 2-Octaprenyl-6-methoxyphenol + S-Adenosyl-L-homocysteine + H+  (cytoplasm)

6. 2-octaprenyl-6-methoxyphenol hydroxylase (anaerobic), EC 1.14.13.-
   2-Octaprenyl-6-methoxyphenol + 2 ATP + 3 H2O + NAD+ => 2-Octaprenyl-6-methoxy-1,4-benzoquinol + 2 ADP + 3 H+ + NADH + 2 phosphate  (cytoplasm)

7. 2-Octaprenyl-6-methoxy-benzoquinol methylase, EC 2.1.1.201
   2-Octaprenyl-6-methoxy-1,4-benzoquinol + S-Adenosyl-L-methionine => 2-Octaprenyl-3-methyl-6-methoxy- 1,4-benzoquinol + S-Adenosyl-L-homocysteine + H+  (cytoplasm)

8. 2-Octaprenyl-3-methyl-6-methoxy-1,4-benzoquinol hydroxylase (anaerobic), EC 1.14.13.-
   2-Octaprenyl-3-methyl-6-methoxy- 1,4-benzoquinol + 2 ATP + 3 H2O + NAD+ => 2-Octaprenyl-3-methyl-5-hydroxy-6-methoxy-1,4-benzoquinol + 2 ADP + 3 H+ + NADH + 2 phosphate  (cytoplasm)

9. 3-Dimethylubiquinonol 3-methyltransferase, EC 2.1.1.64
   2-Octaprenyl-3-methyl-5-hydroxy-6-methoxy-1,4-benzoquinol + S-Adenosyl-L-methionine => S-Adenosyl-L-homocysteine + H+ + Ubiquinol-8  (cytoplasm)

10. isochorismate synthase, EC 5.4.99.6
   chorismate <=> Isochorismate  (cytoplasm)
   Genes: HMPREF1535_RS17900 or HMPREF1535_RS17900

11. 2-succinyl-5-enolpyruvyl-6-hydroxy-3-cyclohexene-1-carboxylic-acid synthase, EC 2.2.1.9
   2-Oxoglutarate + H+ + Isochorismate => 2-Succinyl-5-enolpyruvyl-6-hydroxy-3-cyclohexene-1-carboxylate + CO2  (cytoplasm)
   Genes: HMPREF1535_RS17895

12. 2-succinyl-6-hydroxy-2,4-cyclohexadiene-1-carboxylate synthase, EC 4.2.99.20
   2-Succinyl-5-enolpyruvyl-6-hydroxy-3-cyclohexene-1-carboxylate => 2-Succinyl-6-hydroxy-2,4-cyclohexadiene-1-carboxylate + Pyruvate  (cytoplasm)

13. O-succinylbenzoate-CoA synthase, EC 4.2.1.-
   2-Succinyl-6-hydroxy-2,4-cyclohexadiene-1-carboxylate => H2O + o-Succinylbenzoate  (cytoplasm)
   Genes: HMPREF1535_RS17885

14. o-succinylbenzoate-CoA ligase, EC 6.2.1.26
   ATP + CoA + o-Succinylbenzoate => AMP + Diphosphate + O-Succinylbenzoyl-CoA  (cytoplasm)

15. 1,4-dihydroxy-2-naphthoyl-CoA synthase
   H+ + O-Succinylbenzoyl-CoA => 1,4-Dihydroxy-2-naphthoyl-CoA + H2O  (cytoplasm)
   Genes: HMPREF1535_RS17890

16. naphthoate synthase, EC 4.1.3.36
   O-Succinylbenzoyl-CoA => CoA + 1,4-Dihydroxy-2-naphthoate  (cytoplasm)
   Genes: HMPREF1535_RS17890

17. 1,4-dihydroxy-2-naphthoate octaprenyltransferase, EC 2.5.1.74
   1,4-Dihydroxy-2-naphthoate + H+ + all-trans-Octaprenyl diphosphate => 2-Demethylmenaquinol 8 + CO2 + Diphosphate  (cytoplasm)

18. S-adenosylmethione:2-demthylmenaquinole methyltransferase (menaquinone 8), EC 2.1.1.163
   2-Demethylmenaquinol 8 + S-Adenosyl-L-methionine => S-Adenosyl-L-homocysteine + H+ + Menaquinol 8  (cytoplasm)